One subsystem of AGORA2 Streptococcus sanguinis SK1087, a genome-scale metabolic model of Streptococcus sanguinis SK1087, version 2.01: 20 reactions and 38 genes.

1. acetate kinase, EC 2.7.2.1
   Acetate + ATP <=> Acetyl phosphate + ADP  (cytosol)
   Genes: WP_002919534.1 or WP_002911070.1 or HMPREF9397_RS03450

2. phosphotransacetylase, EC 2.3.1.8
   Acetyl-CoA + phosphate <=> Acetyl phosphate + CoA  (cytosol)
   Genes: WP_002918976.1 or HMPREF9397_RS08110

3. (R)-Acetoin racemase
   (R)-Acetoin <=> (S)-Acetoin  (cytosol)
   Genes: HMPREF9397_RS01205 or WP_002920304.1

4. alcohol dehydrogenase (glycerol), EC 1.1.1.1
   D-Glyceraldehyde + H+ + NADH <=> Glycerol + NAD+  (cytosol)
   Genes: HMPREF9397_RS06910 or WP_002919547.1 or HMPREF9397_RS00375 or HMPREF9397_RS02135 or HMPREF9397_RS05035

5. 2-Hydroxyethylenedicarboxylate hydro-lyase
   enol-Oxaloacetate <=> Acetylenedicarboxylate + H2O  (cytosol)
   Genes: WP_002919551.1

6. acetylenedicarboxylate carboxy-lyase (pyruvate-forming)
   Acetylenedicarboxylate + H2O + H+ <=> CO2 + Pyruvate  (cytosol)
   Genes: WP_002919551.1

7. 2-aceto-2-hydroxybutanoate synthase, EC 2.2.1.6
   2-Oxobutanoate + H+ + Pyruvate => (S)-2-Aceto-2-hydroxybutanoate + CO2  (cytosol)
   Genes: WP_002920162.1

8. pyruvate formate lyase, EC 2.3.1.54
   CoA + Pyruvate => Acetyl-CoA + Formate  (cytosol)
   Genes: (HMPREF9397_RS04225 or HMPREF9397_RS03920) or (HMPREF9397_RS03885 or HMPREF9397_RS10635)

9. acetaldehyde dehydrogenase (acetylating), EC 1.2.1.10
   Acetaldehyde + CoA + NAD+ <=> Acetyl-CoA + H+ + NADH  (cytosol)
   Genes: WP_002919541.1 or (HMPREF9397_RS05080 or HMPREF9397_RS00375)

10. Acetyl-CoA:carbon-dioxide ligase (ADP-forming), EC 6.4.1.2
   Acetyl-CoA + Carboxybiotin-carboxyl-carrier protein => Holocarboxylase (biotin covalent bound to Lys residue of apoC) + Malonyl-CoA  (cytosol)
   Genes: HMPREF9397_RS02075 and HMPREF9397_RS02070

11. pyruvate oxidase, EC 1.2.3.3
   H+ + O2 + phosphate + Pyruvate => Acetyl phosphate + CO2 + Hydrogen peroxide  (cytosol)
   Genes: WP_002919671.1 or HMPREF9397_RS04445

12. S lactate acetaldehyde lyase formate forming
   L-lactate => Acetaldehyde + Formate  (cytosol)
   Genes: HMPREF9397_RS07385

13. L-Lactate dehydrogenase, irreversible
   2 Ferricytochrome c + L-lactate => 2 Ferrocytochrome C + 2 H+ + Pyruvate  (cytosol)
   Genes: DQM63_RS05915 or HMPREF9397_RS08180

14. L-Lactate dehydrogenase (ubiquinone), EC 1.1.2.3
   L-lactate + Ubiquinone-8 => Pyruvate + Ubiquinol-8  (cytosol)
   Genes: DQM63_RS05915 or HMPREF9397_RS08180

15. L-Lactate dehydrogenase (menaquinone), EC 1.1.2.3
   L-lactate + Menaquinone 8 => Menaquinol 8 + Pyruvate  (cytosol)
   Genes: DQM63_RS05915 or HMPREF9397_RS08180

16. phosphoenolpyruvate carboxylase, reversible, EC 4.1.1.31
   H+ + Oxaloacetate + phosphate <=> CO2 + H2O + Phosphoenolpyruvate  (cytosol)
   Genes: WP_002918720.1 or HMPREF9397_RS09575

17. Dihydroxyacetone phosphotransferase, EC 2.7.1.121
   glycerone + Phosphoenolpyruvate => Dihydroxyacetone phosphate + Pyruvate  (cytosol)
   Genes: HMPREF9397_RS00290 or HMPREF9397_RS00290 or HMPREF9397_RS00285 or HMPREF9397_RS00280

18. Pyrophosphate:acetate phosphotransferase
   Acetate + Diphosphate => Acetyl phosphate + phosphate  (cytosol)
   Genes: WP_032912975.1 or HMPREF9397_RS06005

19. Hydroxyacylglutathione Hydrolase, EC 3.1.2.6
   H2O + (R)-S-lactoylglutathionate(1-) => Reduced glutathione + H+ + D-lactate  (cytosol)
   Genes: HMPREF9397_RS06690

20. Lactoylglutathione Lyase, EC 4.4.1.5
   Reduced glutathione + methylglyoxal => (R)-S-lactoylglutathionate(1-)  (cytosol)
   Genes: WP_002919182.1 or HMPREF9397_RS07120 or WP_002896549.1

Subsystem: Pyruvate metabolism